One subsystem of 1359159.3 (emmamglass/Bacterial_Pathogens_GENRE_Database), a genome-scale metabolic model of Anaplasma phagocytophilum str. HGE2: 9 reactions and 7 genes.
The model file names no subsystems; reactions are grouped by the subsystem or pathway that their identifiers have in BiGG, VMH, KEGG or MetaCyc, so a group may be only a fragment of its pathway.
The model names genes by KEGG entries, such as bex:A11Q_2530. These are probably homologs, not this organism's own genes.

1. Atp:Nicotinamide-Nucleotide Adenylyltransferase, Nucleus, EC 2.7.7.1, 2.7.7.18
   Nicotinamide ribonucleotide + ATP <-> NAD + PPi  (cytosol)
   Genes: bex:A11Q_2530 or apd:YYY_03680

2. Rxnbwi-19.X, EC 2.7.1.23
   ATP + NAD <-> NADP + ADP + H+  (cytosol)
   Genes: aph:APH_0089

3. Nicotinamide-D-ribonucleotide amidohydrolase, EC 3.5.1.42
   H2O + Nicotinamide ribonucleotide <-> NH3 + Nicotinate ribonucleotide  (cytosol)
   Genes: aph:APH_1265

4. Atp:Nicotinamide-Nucleotide Adenylyltransferase, Nucleus, EC 2.7.7.1, 2.7.7.18
   Nicotinate ribonucleotide + ATP -> Deamido-NAD + PPi  (cytosol)
   Genes: bex:A11Q_2530 or apd:YYY_03680

5. Nad(+) Synthetase, EC 6.3.1.5, 6.3.5.1
   ATP + NH3 + Deamido-NAD -> NAD + PPi + AMP + 2 H+  (cytosol)
   Genes: aph:APH_0852

6. Nicotinate D-ribonucleotide phosphohydrolase, EC 3.1.3.5
   H2O + Nicotinate ribonucleotide -> Nicotinate D-ribonucleoside + Phosphate  (cytosol)
   Genes: apy:YYU_02530

7. Nicotinamide ribonucleotide phosphohydrolase, EC 3.1.3.5
   H2O + Nicotinamide ribonucleotide <-> N-Ribosylnicotinamide + Phosphate  (cytosol)
   Genes: apy:YYU_02530

8. Quinolinate Synthase, EC 2.5.1.72
   Iminoaspartate + Glycerone-phosphate -> 2 H2O + Phosphate + H+ + Quinolinate  (cytosol)
   Genes: aph:APH_0026

9. Nicotinamide D-ribonucleotide phosphoribohydrolase, EC 3.2.2.14, 3.2.2.6
   H2O + Nicotinamide ribonucleotide <-> Nicotinamide + H+ + ribose-5-phosphate  (cytosol)

Genes: bex:A11Q_2530, apd:YYY_03680, aph:APH_0089, aph:APH_1265, aph:APH_0852, apy:YYU_02530, aph:APH_0026

Subsystem: Nicotinate and nicotinamide metabolism